De Novo Triacylglycerol Biosynthesis TG(15:0/18:4(6Z,9Z,12Z,15Z)/18:0) (SMP0017486, PW018361)

Organism: Homo sapiens
Category: Metabolite Pathway / Metabolic

Description:
A triglyceride (TG, triacylglycerol, TAG, or triacylglyceride) is an ester derived from glycerol and three fatty acids. Triglycerides are the main constituents of body fat in humans and other animals, as well as vegetable fat. They are also present in the blood to enable the bidirectional transference of adipose fat and blood glucose from the liver, and are a major component of human skin oils. (Wikipedia) De novo biosynthesis of triglycerides is also known as the phosphatidic acid pathway, and it is mainly associated with the liver and adipose tissue. All membrane-localized enzymes are coloured dark green in the image. First, dihydroxyacetone phosphate (or glycerone phosphate) from glycolysis is used by the cytosolic enzyme glycerol-3-phosphate dehydrogenase [NAD(+)] to synthesize sn-glycerol 3-phosphate. Second, the mitochondrial outer membrane enzyme glycerol-3-phosphate acyltransferase esterifies an acyl-group to the sn-1 position of sn-glycerol 3-phosphate to form 1-acyl-sn-glycerol 3-phosphate (lysophosphatidic acid or LPA). The next three steps are localized to the endoplasmic reticulum membrane. The enzyme 1-acyl-sn-glycerol-3-phosphate acyltransferase converts LPA into phosphatidic acid (1,2-diacyl-sn-glycerol 3-phosphate) by esterifying an acyl-group to the sn-2 position of the glycerol backbone. Next, magnesium-dependent phosphatidate phosphatase catalyzes the conversion of phosphatidic acid into diacylglycerol. Last, the enzyme diacylglycerol O-acyltransferase synthesizes triacylglycerol from diacylglycerol and a fatty acyl-CoA.

Reactions and transport:
1. NADH + Dihydroxyacetone phosphate + Hydrogen Ion => NAD + Glycerol 3-phosphate; enzyme: Glycerol-3-phosphate dehydrogenase [NAD(+)], cytoplasmic (GPD1)
2. Pentadecanoyl-CoA + Glycerol 3-phosphate => Coenzyme A + LPA(15:0/0:0); enzyme: Glycerol-3-phosphate acyltransferase 1, mitochondrial (GPAM)
3. LPA(15:0/0:0) + Stearidonoyl-CoA => Coenzyme A + PA(15:0/18:4(6Z,9Z,12Z,15Z)); enzyme: 1-acyl-sn-glycerol-3-phosphate acyltransferase alpha (AGPAT1)
4. Water + PA(15:0/18:4(6Z,9Z,12Z,15Z)) => DG(15:0/18:4(6Z,9Z,12Z,15Z)/0:0) + Phosphate; enzyme: Phosphatidate phosphatase LPIN1 (LPIN1)
5. Stearoyl-CoA + DG(15:0/18:4(6Z,9Z,12Z,15Z)/0:0) => TG(15:0/18:4(6Z,9Z,12Z,15Z)/18:0) + Coenzyme A; enzyme: Diacylglycerol O-acyltransferase 1 (DGAT1)

Linked pathways:
Glycolysis via Dihydroxyacetone phosphate

Proteins:
Glycerol-3-phosphate acyltransferase 1, mitochondrial (GPAM, Q9HCL2); Glycerol-3-phosphate dehydrogenase [NAD(+)], cytoplasmic (GPD1, P21695); 1-acyl-sn-glycerol-3-phosphate acyltransferase alpha (AGPAT1, Q99943); Diacylglycerol O-acyltransferase 1 (DGAT1, O75907); Phosphatidate phosphatase LPIN1 (LPIN1, Q14693)

Metabolites:
Coenzyme A; DG(15:0/18:4(6Z,9Z,12Z,15Z)/0:0); Dihydroxyacetone phosphate; Glycerol 3-phosphate; Hydrogen Ion; LPA(15:0/0:0); NAD; NADH; PA(15:0/18:4(6Z,9Z,12Z,15Z)); Pentadecanoyl-CoA; Phosphate; Stearidonoyl-CoA; Stearoyl-CoA; TG(15:0/18:4(6Z,9Z,12Z,15Z)/18:0); Water

References:
PMID 18238778, PMID 21873652, PMID 16214399, PMID 8944226, PMID 24549054, PMID 7772607, PMID 14702039, PMID 17974005